L-phenylalanine biosynthesis II in an organism or community that the file does not name
Subsystem of A_muciniphila_BAA835 (cumbof/muODE), a genome-scale metabolic model of an organism or community that the file does not name. It holds 5 reactions and 4 genes.

1. L-arogenate hydro-lyase (decarboxylating; L-phenylalanine-forming), EC 4.2.1.51
   H+ + Pretyrosine → H2O + CO2 + L-Phenylalanine  (cytosol)
   Genes: NC_010655_1_9

2. Chorismate pyruvatemutase, EC 5.4.99.5
   Chorismate → Prephenate  (cytosol)
   Genes: NC_010655_1_9

3. prephenate hydro-lyase (decarboxylating; phenylpyruvate-forming), EC 4.2.1.51
   H+ + Prephenate → H2O + CO2 + Phenylpyruvate  (cytosol)
   Genes: NC_010655_1_9

4. L-arogenate:2-oxoglutarate aminotransferase, EC 2.6.1.1, 2.6.1.57, 2.6.1.27
   Oxaloacetate + Pretyrosine ⇌ L-Aspartate + Prephenate  (cytosol)
   Genes: NC_010655_1_1592 or NC_010655_1_1781 or NC_010655_1_2148

5. L-arogenate:2-oxoglutarate aminotransferase, EC 2.6.1.79
   2-Oxoglutarate + Pretyrosine ⇌ L-Glutamate + Prephenate  (cytosol)
   Genes: NC_010655_1_1592 or NC_010655_1_1781